Alanine Biosynthesis in Pseudomonas aeruginosa PAO1
Subsystem of iMO1056 (opencobra/cobratoolbox), a genome-scale metabolic model of Pseudomonas aeruginosa PAO1. It holds 3 reactions and 3 genes.

reaction | equation | compartment | EC | gene rule | PMID
alanine racemase | L-Alanine <=> D-Alanine | cytosol | 5.1.1.1 | alr [PA4930] | -
alanine racemase (irreversible) | L-Alanine => D-Alanine | cytosol | - | dadX [PA5302] | -
L-alanine transaminase | 2-Oxoglutarate + L-Alanine <=> L-Glutamate + Pyruvate | cytosol | 2.6.1.2 | PA2828 | -